One subsystem of GCF_042847175.1 (pascalaldo/bigg_models_data), a genome-scale metabolic model of an organism or community that the file does not name: 6 reactions and 1 gene.
The model file names no subsystems; reactions are grouped by the subsystem or pathway that their identifiers have in BiGG, VMH, KEGG or MetaCyc, so a group may be only a fragment of its pathway.

reaction | equation | compartment | EC | gene rule | PMID
NADH hydratase | H2O + NADH => (R)-NADHX | cytosol | - | none (spontaneous) | -
NADHX epimerase | Adenosine 5'-(3-{5-[(2S)-5-carbamoyl-2-hydroxy-3,4-dihydropyridin-1-yl]-5-deoxy-?-D-ribofuranosyl} dihydrogen diphosphate) <=> (R)-NADHX | cytosol | - | CLOINNGCF_042847175_17110 | -
NADHX dehydratase | ADP + Adenosine 5'-(3-{5-[(2S)-5-carbamoyl-2-hydroxy-3,4-dihydropyridin-1-yl]-5-deoxy-?-D-ribofuranosyl} dihydrogen diphosphate) => AMP + H+ + NADH + Phosphate | cytosol | - | CLOINNGCF_042847175_17110 | -
NADPH hydratase | H2O + NADPH => (R)-NADPHX | cytosol | - | none (spontaneous) | -
NADPHX epimerase | (R)-NADPHX <=> (S)-NADPHX | cytosol | - | CLOINNGCF_042847175_17110 | -
NADPHX dehydratase | ADP + (S)-NADPHX => AMP + H+ + NADPH + Phosphate | cytosol | - | CLOINNGCF_042847175_17110 | -

Subsystem: Metabolite Repair